Lactobacillus rhamnosus L31 (Tjmoutinho/Lactobacillus): Nicotinate and nicotinamide metabolism
Organism: Lacticaseibacillus rhamnosus
10 reactions and 9 genes.
The model file names no subsystems; reactions are grouped by the subsystem or pathway that their identifiers have in BiGG, VMH, KEGG or MetaCyc, so a group may be only a fragment of its pathway.

1. N-Ribosylnicotinamide:orthophosphate ribosyltransferase, EC 2.4.2.1
   Phosphate + N-Ribosylnicotinamide <=> H+ + Nicotinamide + Ribose 1-phosphate  (cytosol)
   Genes: 1390386_._3_._peg_._2373

2. Nicotinamide amidohydrolase, EC 3.5.1.19, 3.5.1.4
   H2O + Nicotinamide => NH3 + Niacin  (cytosol)
   Genes: 1390386_._3_._peg_._1927

3. Nicotinate D-ribonucleoside:orthophosphate ribosyltransferase, EC 2.4.2.1
   Phosphate + Nicotinate D-ribonucleoside <=> H+ + Niacin + Ribose 1-phosphate  (cytosol)
   Genes: 1390386_._3_._peg_._2373

4. Nicotinate D-ribonucleotide:diphosphate phosphoribosyltransferase, EC 2.4.2.11
   PPi + Nicotinate ribonucleotide <=> PRPP + Niacin  (cytosol)
   Genes: 1390386_._3_._peg_._1003 or 1390386_._3_._peg_._1928

5. Nicotinate-nucleotide:pyrophosphate phosphoribosyltransferase (carboxylating), EC 2.4.2.19
   H+ + PRPP + Quinolinate => CO2 + PPi + Nicotinate ribonucleotide  (cytosol)
   Genes: 1390386_._3_._peg_._323

6. ATP:nicotinamide-nucleotide adenylyltransferase, EC 2.7.7.1, 2.7.7.18
   ATP + Nicotinate ribonucleotide <=> PPi + Deamido-NAD  (cytosol)
   Genes: 1390386_._3_._peg_._885 or 1390386_._3_._peg_._885

7. deamido-NAD+:ammonia ligase (AMP-forming), EC 6.3.1.5, 6.3.5.1
   ATP + NH3 + Deamido-NAD => NAD + PPi + AMP + 2 H+  (cytosol)
   Genes: 1390386_._3_._peg_._1001

8. ATP:N-ribosylnicotinamide 5'-phosphotransferase, EC 2.7.1.22
   ATP + N-Ribosylnicotinamide <=> ADP + H+ + Nicotinamide ribonucleotide  (cytosol)
   Genes: 1390386_._3_._peg_._762

9. ATP:nicotinamide-nucleotide adenylyltransferase, EC 2.7.7.1, 2.7.7.18
   ATP + Nicotinamide ribonucleotide <=> NAD + PPi  (cytosol)
   Genes: 1390386_._3_._peg_._885

10. ATP:NAD+ 2'-phosphotransferase, EC 2.7.1.23
   ATP + NAD <=> NADP + ADP + H+  (cytosol)
   Genes: 1390386_._3_._peg_._85

Genes: 1390386_._3_._peg_._323, 1390386_._3_._peg_._1927, 1390386_._3_._peg_._885, 1390386_._3_._peg_._2373, 1390386_._3_._peg_._1003, 1390386_._3_._peg_._1928, 1390386_._3_._peg_._762, 1390386_._3_._peg_._85, 1390386_._3_._peg_._1001